Cysteine and methionine metabolism in Natronococcus occultus SP4
Subsystem of Path2Models BMID000000142326, a genome-scale metabolic model of Natronococcus occultus SP4. It holds 21 reactions and 23 genes.
The model assigns no subsystems; reactions are grouped by the KEGG pathway of their KEGG reaction, so a group may be only a fragment of its pathway. Arrows are two-way because the pipeline did not curate directions.

1. ATP:L-aspartate 4-phosphotransferase (MNXR861_i), EC 2.7.2.4
   ATP + L-aspartate(1-) ⇌ 4-phosphonato-L-aspartic acid(2-) + ADP  (intracellular)
   Genes: NATOC_RS00030 [Natoc_0006]

2. L-Aspartate-4-semialdehyde:NADP+ oxidoreductase (phosphorylating) (MNXR832_i), EC 1.2.1.11
   H(+) + 4-phosphonato-L-aspartic acid(2-) + NADPH ⇌ L-aspartate 4-semialdehyde + NADP(+) + phosphate  (intracellular)
   Genes: asd [Natoc_3830]

3. L-Homoserine:NAD+ oxidoreductase (MNXR3044_i), EC 1.1.1.3
   H(+) + NADH(2-) + L-aspartate 4-semialdehyde ⇌ L-homoserine zwitterion + NAD(+)  (intracellular)
   Genes: NATOC_RS10185 [Natoc_2126]

4. L-homoserine:NADP+ oxidoreductase (MNXR3045_i), EC 1.1.1.3
   H(+) + L-aspartate 4-semialdehyde + NADPH ⇌ L-homoserine zwitterion + NADP(+)  (intracellular)
   Genes: NATOC_RS10185 [Natoc_2126]

5. Acetyl-CoA:L-homoserine O-acetyltransferase (MNXR3046_i), EC 2.3.1.31
   CoA + O-acetyl-L-homoserine zwitterion ⇌ acetyl-CoA(4-) + L-homoserine zwitterion  (intracellular)
   Genes: metX [Natoc_3944] or NATOC_RS19770 [Natoc_4129]

6. acetyl-CoA:L-serine O-acetyltransferase (MNXR4808_i), EC 2.3.1.30
   CoA + O-acetyl-L-serine zwitterion ⇌ acetyl-CoA(4-) + L-serine  (intracellular)
   Genes: epsC [Natoc_1431] or cysE [Natoc_4044]

7. S-methyl-5'-thioadenosine:phosphate S-methyl-5-thio-alpha-D-ribosyl-transferase (MNXR3639_i), EC 2.4.2.28
   adenine + S-methyl-5-thio-alpha-D-ribose 1-phosphate(2-) ⇌ 5'-S-methyl-5'-thioadenosine + phosphate  (intracellular)
   Genes: mtnP [Natoc_0604]

8. S-Adenosyl-L-homocysteine hydrolase (MNXR578_i), EC 3.3.1.1
   S-adenosyl-L-homocysteine + H2O ⇌ homocysteine zwitterion + adenosine  (intracellular)
   Genes: NATOC_RS18740 [Natoc_3923]

9. 5-Methyltetrahydropteroyltri-L-glutamate:L-homocysteine S-methyltransferase (MNXR7613_i), EC 2.1.1.14
   homocysteine zwitterion + 5-methyltetrahydropteroyltri-L-glutamate(4-) ⇌ tetrahydropteroyltri-L-glutamate(4-) + L-methionine zwitterion  (intracellular)
   Genes: NATOC_RS12465 [Natoc_2600] or NATOC_RS12470 [Natoc_2601] or NATOC_RS20230 [Natoc_4231]

10. ATP:L-methionine S-adenosyltransferase (MNXR3487_i), EC 2.5.1.6
   H2O + ATP + L-methionine zwitterion ⇌ diphosphate(3-) + S-adenosyl-L-methionine + phosphate  (intracellular)
   Genes: NATOC_RS07475 [Natoc_1565]

11. S-Adenosyl-L-methionine:L-homocysteine S-methyltransferase (MNXR2929_i), EC 2.1.1.-, 2.1.1.10
   H(+) + S-adenosyl-L-homocysteine + L-methionine zwitterion ⇌ homocysteine zwitterion + S-adenosyl-L-methionine  (intracellular)
   Genes: NATOC_RS12465 [Natoc_2600] or NATOC_RS12470 [Natoc_2601] or NATOC_RS20230 [Natoc_4231]

12. O-acetyl-L-homoserine:hydrogen sulfide S-(3-amino-3-carboxypropyl)transferase (MNXR30666_i), EC 2.5.1.49, 4.2.99.10, 4.2.99.8
   O-acetyl-L-homoserine zwitterion + hydrogen sulfide ⇌ homocysteine zwitterion + acetate  (intracellular)
   Genes: NATOC_RS02130 [Natoc_0447] or NATOC_RS18850 [Natoc_3945]

13. O3-acetyl-L-serine:hydrogen-sulfide 2-amino-2-carboxyethyltransferase (MNXR30965_i), EC 2.5.1.47, 2.5.1.49, 2.5.1.65, 4.2.99.8
   acetate + L-cysteine zwitterion ⇌ O-acetyl-L-serine zwitterion + hydrogen sulfide  (intracellular)
   Genes: NATOC_RS05115 [Natoc_1061] or NATOC_RS07445 [Natoc_1559]

14. O-acetyl-L-homoserine acetate-lyase (L-homocysteine forming) (MNXR14935_i), EC 2.5.1.49
   H(+) + thioredoxin + trioxidosulfanidosulfate(1-) + O-acetyl-L-homoserine zwitterion ⇌ homocysteine zwitterion + thioredoxin disulfide + acetate + HSO(3)(-)  (intracellular)
   Genes: NATOC_RS02130 [Natoc_0447] or NATOC_RS18850 [Natoc_3945]

15. 5-Methyltetrahydrofolate:L-homocysteine S-methyltransferase (MNXR3495_i), EC 2.1.1.13, 2.1.1.14
   L-methionine zwitterion + (6S)-5,6,7,8-tetrahydrofolate ⇌ homocysteine zwitterion + 5-methyltetrahydrofolate(2-)  (intracellular)
   Genes: NATOC_RS12465 [Natoc_2600] or NATOC_RS12470 [Natoc_2601] or NATOC_RS20230 [Natoc_4231]

16. Trimethylaminoacetate:L-homosysteine S-methyltransferase (MNXR949_i), EC 2.1.1.5
   homocysteine zwitterion + betaine ⇌ N,N-dimethylglycine zwitterion + L-methionine zwitterion  (intracellular)
   Genes: NATOC_RS12465 [Natoc_2600] or NATOC_RS12470 [Natoc_2601] or NATOC_RS20230 [Natoc_4231]

17. 3-Mercaptopyruvate:cyanide sulfurtransferase (MNXR5885_i), EC 2.8.1.2
   pyruvate + trioxidosulfanidosulfate(1-) ⇌ 3-mercaptopyruvate + HSO(3)(-)  (intracellular)
   Genes: NATOC_RS00580 [Natoc_0121] or NATOC_RS00585 [Natoc_0122] or NATOC_RS09105 [Natoc_1901]

18. L-cysteine:2-oxoglutarate aminotransferase (MNXR1357_i), EC 2.6.1.1
   2-oxoglutarate + L-cysteine zwitterion ⇌ 3-mercaptopyruvate + glutamate(1-)  (intracellular)
   Genes: NATOC_RS04790 [Natoc_0994] or NATOC_RS17485 [Natoc_3660] or NATOC_RS20165 [Natoc_4216]

19. L-Cysteine:2-oxoglutarate aminotransferase (MNXR30967_i), EC 2.6.1.1, 2.6.1.3
   2-oxoglutarate + L-cysteine zwitterion ⇌ 3-mercaptopyruvate + L-glutamate  (intracellular)
   Genes: NATOC_RS04790 [Natoc_0994] or NATOC_RS17485 [Natoc_3660] or NATOC_RS20165 [Natoc_4216]

20. L-cysteate:2-oxoglutarate aminotransferase (MNXR31786_i), EC 2.6.1.1
   2-oxoglutarate + L-cysteate(1-) ⇌ 3-sulfonatopyruvate(2-) + L-glutamate  (intracellular)
   Genes: NATOC_RS04790 [Natoc_0994] or NATOC_RS17485 [Natoc_3660] or NATOC_RS20165 [Natoc_4216]

21. 3-sulfino-L-alanine:2-oxoglutarate aminotransferase (MNXR54915_i), EC 2.6.1.-, 2.6.1.1
   2-oxoglutarate + 3-sulfino-L-alanine ⇌ 3-sulfinyl-pyruvate + L-glutamate  (intracellular)
   Genes: NATOC_RS04790 [Natoc_0994] or NATOC_RS17485 [Natoc_3660] or NATOC_RS20165 [Natoc_4216]